# Cardiolipin Biosynthesis CL(22:6(4Z,7Z,10Z,13Z,16Z,19Z)/16:0/20:5(5Z,8Z,11Z,14Z,17Z)/16:0) (SMP0314034)

Organism: Mus musculus
Category: Metabolite Pathway / Metabolic

## Summary
Cardiolipin (CL) is an important component of the inner mitochondrial membrane where it constitutes about 20% of the total lipid composition. It is essential for the optimal function of numerous enzymes that are involved in mitochondrial energy metabolism (Wikipedia). Cardiolipin biosynthesis occurs mainly in the mitochondria, but there also exists an alternative synthesis route for CDP-diacylglycerol that takes place in the endoplasmic reticulum. This second route may supplement this pathway. All membrane-localized enzymes are coloured dark green in the image. First, dihydroxyacetone phosphate (or glycerone phosphate) from glycolysis is used by the cytosolic enzyme glycerol-3-phosphate dehydrogenase [NAD(+)] to synthesize sn-glycerol 3-phosphate. Second, the mitochondrial outer membrane enzyme glycerol-3-phosphate acyltransferase esterifies an acyl-group to the sn-1 position of sn-glycerol 3-phosphate to form 1-acyl-sn-glycerol 3-phosphate (lysophosphatidic acid or LPA). Third, the enzyme 1-acyl-sn-glycerol-3-phosphate acyltransferase converts LPA into phosphatidic acid (PA or 1,2-diacyl-sn-glycerol 3-phosphate) by esterifying an acyl-group to the sn-2 position of the glycerol backbone. PA is then transferred to the inner mitochondrial membrane to continue cardiolipin synthesis. Fourth, magnesium-dependent phosphatidate cytidylyltransferase catalyzes the conversion of PA into CDP-diacylglycerol. Fifth, CDP-diacylglycerol--glycerol-3-phosphate 3-phosphatidyltransferase synthesizes phosphatidylglycerophosphate (PGP). Sixth, phosphatidylglycerophosphatase and protein-tyrosine phosphatase dephosphorylates PGP to form phosphatidylglycerol (PG). Last, cardiolipin synthase catalyzes the synthesis of cardiolipin by transferring a phosphatidyl group from a second CDP-diacylglycerol to PG. It requires a divalent metal cation cofactor.

## Proteins
Glycerol-3-phosphate dehydrogenase [NAD(+)], cytoplasmic (Gpd1, P13707); Glycerol-3-phosphate dehydrogenase [NAD(+)], cytoplasmic (Gpd1, Q5DTS5); 1-Acyl-sn-glycerol-3-phosphate acyltransferase epsilon (Agpat5, Q9D1E8); 1-acyl-sn-glycerol-3-phosphate acyltransferase epsilon (Agpat5, Q8CGN6); Phosphatidate cytidylyltransferase 2 (Cds2, Q99L43); Phosphatidate cytidylyltransferase 2 (Cds2, Q6NSU1); CDP-diacylglycerol--glycerol-3-phosphate 3-phosphatidyltransferase, mitochondrial (Pgs1, Q8BHF7); CDP-diacylglycerol--glycerol-3-phosphate 3-phosphatidyltransferase, mitochondrial (Pgs1, Q8R4R7); Phosphatidylglycerophosphatase and protein-tyrosine phosphatase 1 (Ptpmt1, Q66GT5); Phosphatidylglycerophosphatase and protein-tyrosine phosphatase 1 (Ptpmt1, Q9D622); Glycerol-3-phosphate acyltransferase; Cardiolipin synthase

## Genes in the diagram
Gpam, Crls1

## Metabolites
CDP-DG(22:6(4Z,7Z,10Z,13Z,16Z,19Z)/16:0); Coenzyme A; Cytidine monophosphate; Cytidine triphosphate; Dihydroxyacetone phosphate; Docosahexaenoyl-CoA; Glycerol 3-phosphate; Hydrogen Ion; LysoPA(22:6(4Z,7Z,10Z,13Z,16Z,19Z)/0:0); NAD; NADH; PA(22:6(4Z,7Z,10Z,13Z,16Z,19Z)/16:0); PG(16:0/16:0); PGP(22:6(4Z,7Z,10Z,13Z,16Z,19Z)/16:0); Phosphate; Pyrophosphate; Water

## Reactions among these elements
1. Cytidine triphosphate + PA(22:6(4Z,7Z,10Z,13Z,16Z,19Z)/16:0) => Pyrophosphate + CDP-DG(22:6(4Z,7Z,10Z,13Z,16Z,19Z)/16:0); enzyme: Phosphatidate cytidylyltransferase 2 (Cds2)
2. Dihydroxyacetone phosphate + NADH => Glycerol 3-phosphate + NAD; enzyme: Glycerol-3-phosphate dehydrogenase [NAD(+)], cytoplasmic (Gpd1)
3. CDP-DG(22:6(4Z,7Z,10Z,13Z,16Z,19Z)/16:0) + Glycerol 3-phosphate => PGP(22:6(4Z,7Z,10Z,13Z,16Z,19Z)/16:0) + Cytidine monophosphate; enzyme: CDP-diacylglycerol--glycerol-3-phosphate 3-phosphatidyltransferase, mitochondrial (Pgs1)
4. Docosahexaenoyl-CoA + Glycerol 3-phosphate => Coenzyme A + LysoPA(22:6(4Z,7Z,10Z,13Z,16Z,19Z)/0:0); enzyme: Glycerol-3-phosphate acyltransferase (Gpam)

## References
PMID 3027100, PMID 3755721, PMID 3015943, PMID 1721057, PMID 16682971, PMID 16141072